One subsystem of BiGGr 562_13554, a genome-scale metabolic model of Escherichia coli (genome 562.13554): 9 reactions and 9 genes.
The model file names no subsystems; reactions are grouped by the subsystem or pathway that their identifiers have in BiGG, VMH, KEGG or MetaCyc, so a group may be only a fragment of its pathway.

- cytidine + GTP(4-) => cytidine 5'-monophosphate(2-) + GDP(3-) + hydron in the cytosol. cytidine kinase (GTP), encoded by POGFGMIM_02700.
- 2'-deoxyuridine + phosphate <=> 2-deoxy-alpha-D-ribose 1-phosphate(2-) + uracil in the cytosol. deoxyuridine phosphorylase, encoded by POGFGMIM_05244 or POGFGMIM_05246.
- 2'-deoxyadenosine + phosphate <=> 2-deoxy-alpha-D-ribose 1-phosphate(2-) + adenine in the cytosol. purine-nucleoside phosphorylase (Deoxyadenosine), encoded by POGFGMIM_05246.
- ATP(4-) + uridine => ADP(3-) + hydron + uridine 5'-monophosphate(2-) in the cytosol. uridine kinase (ATP:Uridine), encoded by POGFGMIM_02700.
- GTP(4-) + H2O => guanosine 5'-monophosphate(2-) + hydron + diphosphate(3-) in the cytosol. Nucleoside triphosphate pyrophosphorylase (gtp), encoded by POGFGMIM_00099 or POGFGMIM_03526.
- ADP-D-ribose(2-) + H2O => adenosine 5'-monophosphate(2-) + 2 hydron + D-ribofuranose 5-phosphate(2-) in the cytosol. ADPribose diphosphatase, encoded by POGFGMIM_04133 or POGFGMIM_03802.
- H2O + ITP(4-) => hydron + IMP(2-) + diphosphate(3-) in the cytosol. Nucleoside triphosphate pyrophosphorylase (itp), encoded by POGFGMIM_03723.
- H2O + XTP(4-) => hydron + diphosphate(3-) + 5'-xanthylate(2-) in the cytosol. Nucleoside triphosphate pyrophosphorylase (xtp), encoded by POGFGMIM_03723.
- ATP(4-) + pyridoxaminium(1+) => ADP(3-) + hydron + pyridoxamine 5'-phosphate(1-) in the cytosol. pyridoxamine kinase, encoded by POGFGMIM_03160.

Genes: POGFGMIM_02700, POGFGMIM_05244, POGFGMIM_05246, POGFGMIM_00099, POGFGMIM_03526, POGFGMIM_04133, POGFGMIM_03802, POGFGMIM_03723, POGFGMIM_03160

Subsystem: Nucleotide Metabolism